EMBL GEMs Rothia mucilaginosa DY 18: Threonine and Lysine Metabolism
Organism: Rothia mucilaginosa DY 18
12 reactions and 13 genes.
The model file names no subsystems; reactions are grouped by the subsystem or pathway that their identifiers have in BiGG, VMH, KEGG or MetaCyc, so a group may be only a fragment of its pathway.

- L-Aspartate + ATP ⇌ 4-Phospho-L-aspartate + ADP in the cytosol. Aspartate kinase (EC 2.7.2.4), encoded by WP_044150814.1.
- L-Aspartate 4-semialdehyde + NADP+ + Phosphate ⇌ 4-Phospho-L-aspartate + H+ + NADPH in the cytosol. Aspartate-semialdehyde dehydrogenase (EC 1.2.1.11), encoded by WP_044150168.1.
- L-Homoserine + NADP+ ⇌ L-Aspartate 4-semialdehyde + H+ + NADPH in the cytosol. Homoserine dehydrogenase (NADPH) (EC 1.1.1.3), encoded by WP_012903775.1.
- L-Aspartate 4-semialdehyde + Pyruvate → 2,3-Dihydrodipicolinate + H+ + 2 H2O in the cytosol. Dihydrodipicolinate synthase, encoded by WP_012903916.1.
- 2,3-Dihydrodipicolinate + H+ + NADPH → NADP+ + 2,3,4,5-Tetrahydrodipicolinate in the cytosol. Dihydrodipicolinate reductase (NADPH) (EC 1.3.1.26), encoded by WP_044150654.1.
- H2O + Succinyl-CoA + 2,3,4,5-Tetrahydrodipicolinate → CoA + N-Succinyl-2-L-amino-6-oxoheptanedioate in the cytosol. Tetrahydrodipicolinate succinylase (EC 2.3.1.117), encoded by WP_012903150.1.
- 2-Oxoglutarate + N-Succinyl-LL-2,6-diaminoheptanedioate ⇌ L-Glutamate + N-Succinyl-2-L-amino-6-oxoheptanedioate in the cytosol. Succinyldiaminopimelate transaminase (EC 2.6.1.17), encoded by WP_044150263.1.
- ATP + L-Homoserine → ADP + H+ + O-Phospho-L-homoserine in the cytosol. Homoserine kinase (EC 2.7.1.39), encoded by WP_044150571.1.
- H2O + O-Phospho-L-homoserine → Phosphate + L-Threonine in the cytosol. Threonine synthase (EC 4.2.3.1), encoded by WP_044150573.1.
- H2O + N-Succinyl-LL-2,6-diaminoheptanedioate → LL-2,6-Diaminoheptanedioate + Succinate in the cytosol. Succinyl-diaminopimelate desuccinylase (EC 3.5.1.18), encoded by WP_012903152.1 or WP_012903546.1.
- LL-2,6-Diaminoheptanedioate ⇌ Meso-2,6-Diaminoheptanedioate in the cytosol. Diaminopimelate epimerase (EC 5.1.1.7), encoded by WP_012903901.1.
- Meso-2,6-Diaminoheptanedioate + H+ → CO2 + L-Lysine in the cytosol. Diaminopimelate decarboxylase (EC 4.1.1.20), encoded by WP_012903777.1.

Genes: WP_044150168.1, WP_044150814.1, WP_012903777.1, WP_012903901.1, WP_044150654.1, WP_012903916.1, WP_012903775.1, WP_044150571.1, WP_012903152.1, WP_012903546.1, WP_044150263.1, WP_012903150.1, WP_044150573.1